Fatty acid synthesis in an organism or community that the file does not name
Subsystem of SRR9222458.asm1 (Gibbons-Lab/2021_microbiome_course_data), a genome-scale metabolic model of an organism or community that the file does not name. It holds 4 reactions and 6 genes.
The model file names no subsystems; reactions are grouped by the subsystem or pathway that their identifiers have in BiGG, VMH, KEGG or MetaCyc, so a group may be only a fragment of its pathway.

1. Fatty acid biosynthesis (n-C14:1) (FASC141ACP)
   Dodecanoyl-ACP (n-C12:0ACP) + 2 H+ + Malonyl-[acyl-carrier protein] + NADPH -> Acyl carrier protein + CO2 + H2O + NADP+ + Cis-tetradec-7-enoyl-[acyl-carrier protein] (n-C14:1)  (cytosol)
   Genes: (k141_99_42 and k141_99_47) or (k141_99_42 and k141_99_44 and k141_99_47)
   MetaNetX MNXR99417

2. B-ketoacyl synthetase (octadecanoate) (KAS13), EC 2.3.1.41
   Acetyl-CoA + 23 H+ + 8 Malonyl CoA + 16 NADPH -> 8 CO2 + 9 CoA + 7 H2O + 16 NADP+ + Octadecanoate (n-C18:0)  (cytosol)
   Genes: (k141_99_43 and k141_99_44 and k141_99_45 and k141_99_48) or (k141_99_42 and k141_99_43 and k141_99_44 and k141_99_45 and k141_99_48)
   MetaNetX MNXR100911

3. B-ketoacyl synthetase (n-C18:1) (KAS17)
   Acetyl-CoA + 22 H+ + 8 Malonyl CoA + 15 NADPH -> 8 CO2 + 9 CoA + 7 H2O + 15 NADP+ + Octadecenoate (n-C18:1)  (cytosol)
   Genes: (k141_99_43 and k141_99_44 and k141_99_45 and k141_99_48) or (k141_99_42 and k141_99_43 and k141_99_44 and k141_99_45 and k141_99_48)
   MetaNetX MNXR100915

4. B-ketoacyl synthetase (n-C16:1) (KAS7)
   Acetyl-CoA + 19 H+ + 7 Malonyl CoA + 13 NADPH -> 7 CO2 + 8 CoA + 6 H2O + Hexadecenoate (n-C16:1) + 13 NADP+  (cytosol)
   Genes: (k141_99_43 and k141_99_44 and k141_99_45 and k141_99_48) or (k141_99_42 and k141_99_43 and k141_99_44 and k141_99_45 and k141_99_48)
   MetaNetX MNXR100923

Genes: k141_99_42, k141_99_47, k141_99_44, k141_99_43, k141_99_45, k141_99_48